AGORA2 Streptococcus agalactiae BSU178: Beta-alanine metabolism
Organism: Streptococcus agalactiae BSU178
7 reactions and 11 genes.

reaction | equation | compartment | EC | gene rule | PMID
Aminobutyraldehyde Dehydrogenase | 4-Aminobutanal + Water + Nicotinamide adenine dinucleotide → 4-Aminobutanoate + 2 proton + Nicotinamide adenine dinucleotide - reduced | cytosol | 1.2.1.-, 1.2.1.19, 1.2.1.3 | WP_000323650.1 or (SAG0104_RS114565 or WP_000542450.1) | -
4-Aminobutyraldehyde:nad[c]+ oxidoreductase | 4-Aminobutanal + Water + Nicotinamide adenine dinucleotide phosphate ⇌ 4-Aminobutanoate + 2 proton + Nicotinamide adenine dinucleotide phosphate - reduced | cytosol | 1.2.1.3 | WP_000323650.1 | -
beta-Alanyl-CoA cmmonia-lyase | beta-Alanyl-CoA ⇌ proton + Ammonium + acryloyl-CoA(4-) | cytosol | - | SAG0104_RS114105 or WP_000164574.1 | -
beta-Alanyl-N(pai)-methyl-L-histidine hydrolase | Anserine + Water ⇌ 3-Methylhistidine + beta-alanine | cytosol | - | SAG0104_RS119725 | -
N-(D-1-carboxyethyl)-beta-alanine:NAD+ oxidoreductase(beta-alanine-forming) | beta-Alanopine + Water + Nicotinamide adenine dinucleotide ⇌ beta-alanine + proton + Nicotinamide adenine dinucleotide - reduced + Pyruvate | cytosol | - | QOR44_RS06445 or SAG0104_RS113060 or WP_000358401.1 | -
N-Acetyl-beta-alanine amidohydrolase | Water + N-Acetyl-beta-alanine ⇌ Acetate + beta-alanine | cytosol | - | SAG0104_RS117195 or nagA | -
Beta-Aminopropion Aldehyde:NAD+ Oxidoreductase | beta-Aminopropion aldehyde + Water + Nicotinamide adenine dinucleotide → beta-alanine + 2 proton + Nicotinamide adenine dinucleotide - reduced | cytosol | - | WP_000323650.1 | -

Genes: WP_000323650.1, SAG0104_RS114565, WP_000542450.1, SAG0104_RS114105, WP_000164574.1, SAG0104_RS119725, QOR44_RS06445, SAG0104_RS113060, WP_000358401.1, SAG0104_RS117195, nagA